Metabolic pathways - Klebsiella pneumoniae subsp. pneumoniae 1084 (serotype K1) (part 5 of 11)
KEGG pathway kpp01100
Organism: Klebsiella pneumoniae subsp. pneumoniae 1084 (serotype K1) (Prokaryotes > Bacteria > Enterobacteria > Klebsiella)
Genes are placed on KEGG's reference pathway by orthology. The organism may not use every step.

## Methionine degradation (module M00035, complete in this genome)
2) S-Adenosyl-L-methionine <=> S-Adenosyl-L-homocysteine. S-Adenosyl-L-methionine + DNA cytosine <=> S-Adenosyl-L-homocysteine + 5-Methylcytosine in DNA (R04858, EC 2.1.1.37). Catalysed by DNA (cytosine-5)-methyltransferase 1: A79E_1803, A79E_4451.
3) S-Adenosyl-L-homocysteine <=> L-Homocysteine. S-Adenosyl-L-homocysteine + H2O <=> Adenosine + L-Homocysteine (R00192, EC 3.13.2.1). Catalysed by adenosylhomocysteinase: A79E_1644.
4) L-Serine + L-Homocysteine <=> L-Cystathionine. L-Serine + L-Homocysteine <=> L-Cystathionine + H2O (R01290, EC 4.2.1.22). Catalysed by cystathionine beta-synthase: A79E_0713.

## Adenine ribonucleotide biosynthesis, IMP => ADP,ATP (module M00049, complete in this genome)
1) IMP <=> N6-(1,2-Dicarboxyethyl)-AMP. GTP + IMP + L-Aspartate <=> GDP + Orthophosphate + N6-(1,2-Dicarboxyethyl)-AMP (R01135, EC 6.3.4.4). Catalysed by adenylosuccinate synthase: A79E_4616.
2) N6-(1,2-Dicarboxyethyl)-AMP <=> AMP. N6-(1,2-Dicarboxyethyl)-AMP <=> Fumarate + AMP (R01083, EC 4.3.2.2). Catalysed by adenylosuccinate lyase: A79E_3089.
3) AMP <=> ADP. ATP + AMP <=> 2 ADP (R00127, EC 2.7.4.3). Catalysed by adenylate kinase: A79E_3825.
4) ADP <=> ATP. ATP + NDP <=> ADP + Nucleoside triphosphate (R00331, EC 2.7.4.6). Catalysed by nucleoside-diphosphate kinase: A79E_1253.

## Polyamine biosynthesis, arginine => agmatine => putrescine => spermidine (module M00133, complete in this genome)
1) L-Arginine <=> Agmatine. L-Arginine <=> Agmatine + CO2 (R00566, EC 4.1.1.19). Catalysed by arginine decarboxylase: A79E_0745.
2) Agmatine <=> Putrescine. Agmatine + H2O <=> Putrescine + Urea (R01157, EC 3.5.3.11). Catalysed by agmatinase: A79E_0746.
3) New starting compound: S-Adenosyl-L-methionine <=> S-Adenosylmethioninamine. Reaction R00178 (A79E_4172), as in step 2 of module M00034.
4) S-Adenosylmethioninamine + Putrescine <=> Spermidine. Reaction R01920 (A79E_4171), as in step 3 of module M00034.

## CMP-KDO biosynthesis, ribulose-5P => CMP-KDO (module M00063, complete in this genome)
1) D-Ribulose 5-phosphate <=> D-Arabinose 5-phosphate. D-Arabinose 5-phosphate <=> D-Ribulose 5-phosphate (R01530, EC 5.3.1.13). Catalysed by arabinose-5-phosphate isomerase: A79E_0506.
2) D-Arabinose 5-phosphate <=> 3-Deoxy-D-manno-octulosonate 8-phosphate. 3-Deoxy-D-manno-octulosonate 8-phosphate + Orthophosphate <=> Phosphoenolpyruvate + D-Arabinose 5-phosphate + H2O (R03254, EC 2.5.1.55). Catalysed by 2-dehydro-3-deoxyphosphooctonate aldolase (KDO 8-P synthase): A79E_2004.
3) 3-Deoxy-D-manno-octulosonate 8-phosphate <=> 3-Deoxy-D-manno-octulosonate. 3-Deoxy-D-manno-octulosonate 8-phosphate + H2O <=> 3-Deoxy-D-manno-octulosonate + Orthophosphate (R03350, EC 3.1.3.45). Catalysed by 3-deoxy-D-manno-octulosonate 8-phosphate phosphatase (KDO 8-P phosphatase): A79E_0505.
4) 3-Deoxy-D-manno-octulosonate <=> CMP-3-deoxy-D-manno-octulosonate. CTP + 3-Deoxy-D-manno-octulosonate <=> Diphosphate + CMP-3-deoxy-D-manno-octulosonate (R03351, EC 2.7.7.38). Catalysed by 3-deoxy-manno-octulosonate cytidylyltransferase (CMP-KDO synthetase): A79E_3293.

## Assimilatory sulfate reduction, sulfate => H2S (module M00176, complete in this genome)
1) Sulfate <=> Adenylyl sulfate. ATP + Sulfate <=> Diphosphate + Adenylyl sulfate (R00529, EC 2.7.7.4). Catalysed by sulfate adenylyltransferase subunit 1: A79E_0985; sulfate adenylyltransferase subunit 2: A79E_0984.
2) Adenylyl sulfate <=> 3'-Phosphoadenylyl sulfate. ATP + Adenylyl sulfate <=> ADP + 3'-Phosphoadenylyl sulfate (R00509, EC 2.7.1.25). Catalysed by adenylylsulfate kinase: A79E_0986.
3) 3'-Phosphoadenylyl sulfate <=> Sulfite. Thioredoxin + 3'-Phosphoadenylyl sulfate <=> Thioredoxin disulfide + Sulfite + Adenosine 3',5'-bisphosphate (R02021, EC 1.8.4.8). Catalysed by phosphoadenosine phosphosulfate reductase: A79E_0981.
4) Sulfite <=> Hydrogen sulfide. Hydrogen sulfide + 3 NADP+ + 3 H2O <=> Sulfite + 3 NADPH + 3 H+ (R00858, EC 1.8.1.2). Catalysed by sulfite reductase (NADPH) flavoprotein alpha-component: A79E_0979; sulfite reductase (NADPH) hemoprotein beta-component: A79E_0980.

## Glycine cleavage system (module M00621, complete in this genome)
1) Glycine + Lipoylprotein <=> [Protein]-S8-aminomethyldihydrolipoyllysine + CO2 (R03425, EC 1.4.4.2). Catalysed by glycine cleavage system P protein (glycine dehydrogenase): A79E_0768.
2) [Protein]-S8-aminomethyldihydrolipoyllysine + Tetrahydrofolate <=> Dihydrolipoylprotein + 5,10-Methylenetetrahydrofolate + Ammonia (R04125, EC 2.1.2.10). Catalysed by glycine cleavage system T protein (aminomethyltransferase): A79E_0766.
3) Dihydrolipoylprotein <=> Lipoylprotein. Dihydrolipoylprotein + NAD+ <=> Lipoylprotein + NADH + H+ (R03815, EC 1.8.1.4). Catalysed by dihydrolipoyl dehydrogenase: A79E_4021, A79E_4178.
4) From the substrate of step 2: Glycine + Tetrahydrofolate <=> Ammonia + 5,10-Methylenetetrahydrofolate. Glycine + Tetrahydrofolate + NAD+ <=> 5,10-Methylenetetrahydrofolate + Ammonia + CO2 + NADH + H+ (R01221, EC 1.4.1.27). Catalysed by glycine cleavage system P protein (glycine dehydrogenase): A79E_0768; dihydrolipoyl dehydrogenase: A79E_4021, A79E_4178; glycine cleavage system T protein (aminomethyltransferase): A79E_0766; glycine cleavage system H protein: A79E_0767.

## Galactose degradation, Leloir pathway, galactose => alpha-D-glucose-1P (module M00632, complete in this genome)
1) D-Galactose <=> alpha-D-Galactose (R10619, EC 5.1.3.3). Catalysed by aldose 1-epimerase: A79E_3476.
2) alpha-D-Galactose <=> alpha-D-Galactose 1-phosphate. ATP + alpha-D-Galactose <=> ADP + alpha-D-Galactose 1-phosphate (R01092, EC 2.7.1.6). Catalysed by galactokinase: A79E_3475.
3) alpha-D-Galactose 1-phosphate + UDP-glucose <=> UDP-alpha-D-galactose + D-Glucose 1-phosphate. UDP-glucose + alpha-D-Galactose 1-phosphate <=> D-Glucose 1-phosphate + UDP-alpha-D-galactose (R00955, EC 2.7.7.12). Catalysed by UDPglucose--hexose-1-phosphate uridylyltransferase: A79E_3474.
4) UDP-alpha-D-galactose <=> UDP-glucose. UDP-glucose <=> UDP-alpha-D-galactose (R00291, EC 5.1.3.2). Catalysed by UDP-glucose 4-epimerase: A79E_3473.

## Catechol ortho-cleavage, catechol => 3-oxoadipate (module M00568, complete in this genome)
1) Catechol <=> cis,cis-Muconate. Catechol + Oxygen <=> cis,cis-Muconate (R00817, EC 1.13.11.1). Catalysed by catechol 1,2-dioxygenase: A79E_2372.
2) cis,cis-Muconate <=> (S)-5-Oxo-2,5-dihydrofuran-2-acetate (R06989, EC 5.5.1.1). Catalysed by muconate cycloisomerase: A79E_2370.
3) (S)-5-Oxo-2,5-dihydrofuran-2-acetate <=> 2-Oxo-2,3-dihydrofuran-5-acetate (R06990, EC 5.3.3.4). Catalysed by muconolactone D-isomerase: A79E_2371.
4) 2-Oxo-2,3-dihydrofuran-5-acetate <=> 3-Oxoadipate. 2-Oxo-2,3-dihydrofuran-5-acetate + H2O <=> 3-Oxoadipate (R02991, EC 3.1.1.24). Catalysed by 3-oxoadipate enol-lactonase: A79E_2691.

## Leucine biosynthesis, 2-oxoisovalerate => 2-oxoisocaproate (module M00432, complete in this genome)
1) 3-Methyl-2-oxobutanoic acid + Acetyl-CoA <=> alpha-Isopropylmalate. alpha-Isopropylmalate + CoA <=> Acetyl-CoA + 3-Methyl-2-oxobutanoic acid + H2O (R01213, EC 2.3.3.13). Catalysed by 2-isopropylmalate synthase: A79E_1081, A79E_4221.
2) alpha-Isopropylmalate => (2R,3S)-3-Isopropylmalate. alpha-Isopropylmalate <=> 2-Isopropylmaleate + H2O (R03968, EC 4.2.1.33). Catalysed by 3-isopropylmalate/(R)-2-methylmalate dehydratase large subunit: A79E_4223; 3-isopropylmalate/(R)-2-methylmalate dehydratase small subunit: A79E_4224. Then: (2R,3S)-3-Isopropylmalate <=> 2-Isopropylmaleate + H2O (R04001, EC 4.2.1.33). Catalysed by 3-isopropylmalate/(R)-2-methylmalate dehydratase large subunit: A79E_4223; 3-isopropylmalate/(R)-2-methylmalate dehydratase small subunit: A79E_4224.
3) (2R,3S)-3-Isopropylmalate <=> 4-Methyl-2-oxopentanoate. (2R,3S)-3-Isopropylmalate + NAD+ <=> (2S)-2-Isopropyl-3-oxosuccinate + NADH + H+ (R04426, EC 1.1.1.85). Catalysed by 3-isopropylmalate dehydrogenase: A79E_4222. Then: 4-Methyl-2-oxopentanoate + CO2 <=> (2S)-2-Isopropyl-3-oxosuccinate (R01652). Non-enzymatic.

## Fatty acid biosynthesis, initiation (module M00082, complete in this genome)
1) Acetyl-CoA <=> Malonyl-CoA. ATP + Acetyl-CoA + HCO3- <=> ADP + Orthophosphate + Malonyl-CoA (R00742, EC 6.4.1.2). Catalysed by acetyl-CoA carboxylase, biotin carboxylase subunit: A79E_0447; acetyl-CoA carboxylase carboxyl transferase subunit alpha: A79E_4092; acetyl-CoA carboxylase carboxyl transferase subunit beta: A79E_1394; acetyl-CoA carboxylase biotin carboxyl carrier protein: A79E_0448.
2) Malonyl-CoA <=> Malonyl-[acyl-carrier protein]. Malonyl-CoA + Acyl-carrier protein <=> CoA + Malonyl-[acyl-carrier protein] (R01626, EC 2.3.1.39). Catalysed by [acyl-carrier-protein] S-malonyltransferase: A79E_3140.
3) From the substrate of step 1: Acetyl-CoA <=> Acetyl-[acyl-carrier protein]. Reaction R01624. No gene is listed for this step.
4) Acetyl-[acyl-carrier protein] + Malonyl-[acyl-carrier protein] <=> Acetoacetyl-[acp]. Reaction R04355 (A79E_1387, A79E_2457, A79E_3137), as in step 1 of module M00083.
Alternative to steps 3-4: Acetyl-CoA + Malonyl-[acyl-carrier protein] <=> Acetoacetyl-[acp]. Acetyl-CoA + Malonyl-[acyl-carrier protein] <=> Acetoacetyl-[acp] + CoA + CO2 (R10707, EC 2.3.1.180). Catalysed by 3-oxoacyl-[acyl-carrier-protein] synthase III: A79E_3141.

## Pyruvate oxidation, pyruvate => acetyl-CoA (module M00307, complete in this genome)
1) Pyruvate + Thiamin diphosphate => 2-(alpha-Hydroxyethyl)thiamine diphosphate. Pyruvate + Thiamin diphosphate <=> 2-(alpha-Hydroxyethyl)thiamine diphosphate + CO2 (R00014, EC 1.2.4.1, 2.2.1.6). Catalysed by pyruvate dehydrogenase E1 component: A79E_4180; acetolactate synthase I/II/III large subunit: A79E_0033, A79E_1011, A79E_2191, A79E_4219, A79E_4922; acetolactate synthase I/III small subunit: A79E_0034, A79E_4218; acetolactate synthase II small subunit: A79E_4921.
2) 2-(alpha-Hydroxyethyl)thiamine diphosphate + Enzyme N6-(lipoyl)lysine <=> [Dihydrolipoyllysine-residue acetyltransferase] S-acetyldihydrolipoyllysine + Thiamin diphosphate (R03270, EC 1.2.4.1). Catalysed by pyruvate dehydrogenase E1 component: A79E_4180.
3) [Dihydrolipoyllysine-residue acetyltransferase] S-acetyldihydrolipoyllysine => Acetyl-CoA + Enzyme N6-(dihydrolipoyl)lysine. Acetyl-CoA + Enzyme N6-(dihydrolipoyl)lysine <=> CoA + [Dihydrolipoyllysine-residue acetyltransferase] S-acetyldihydrolipoyllysine (R02569, EC 2.3.1.12). Catalysed by pyruvate dehydrogenase E2 component (dihydrolipoyllysine-residue acetyltransferase): A79E_4020, A79E_4179.
Alternative to steps 1-3: Pyruvate <=> Acetyl-CoA. Pyruvate + CoA + NAD+ <=> Acetyl-CoA + CO2 + NADH + H+ (R00209, EC 1.2.1.104). Catalysed by pyruvate dehydrogenase E1 component: A79E_4180; dihydrolipoyl dehydrogenase: A79E_4021, A79E_4178; pyruvate dehydrogenase E2 component (dihydrolipoyllysine-residue acetyltransferase): A79E_4020, A79E_4179. Alternatively: 2 Reduced ferredoxin + Acetyl-CoA + CO2 + 2 H+ <=> 2 Oxidized ferredoxin + Pyruvate + CoA (R01196, EC 1.2.7.1). Catalysed by pyruvate-ferredoxin/flavodoxin oxidoreductase: A79E_2785. Alternatively: Pyruvate + CoA + Oxidized flavodoxin <=> Acetyl-CoA + CO2 + Reduced flavodoxin (R10866, EC 1.2.8.1). Catalysed by pyruvate-ferredoxin/flavodoxin oxidoreductase: A79E_2785.
4) Enzyme N6-(dihydrolipoyl)lysine <=> Enzyme N6-(lipoyl)lysine. Reaction R07618 (A79E_4021, A79E_4178), as in step 6 of module M00009.

## Glycogen biosynthesis, glucose-1P => glycogen/starch (module M00854, complete in this genome)
1) D-Glucose 1-phosphate <=> UDP-glucose. UTP + D-Glucose 1-phosphate <=> Diphosphate + UDP-glucose (R00289, EC 2.7.7.9). Catalysed by UTP--glucose-1-phosphate uridylyltransferase: A79E_1593, A79E_2034.
2) UDP-glucose <=> Amylose. Reaction R00292. No gene is listed for this step.
3) From the substrate of step 1: D-Glucose 1-phosphate <=> ADP-glucose. ATP + D-Glucose 1-phosphate <=> Diphosphate + ADP-glucose (R00948, EC 2.7.7.27). Catalysed by glucose-1-phosphate adenylyltransferase: A79E_0318.
4) ADP-glucose <=> Amylose. ADP-glucose + Amylose <=> ADP + Amylose (R02421, EC 2.4.1.21). Catalysed by starch synthase: A79E_0319.
5) Amylose <=> Starch (R02110, EC 2.4.1.18). Catalysed by 1,4-alpha-glucan branching enzyme: A79E_0316.

## Lipoic acid biosynthesis, plants and bacteria, octanoyl-ACP => dihydrolipoyl-E2/H (module M00881, complete in this genome)
1) Octanoyl-[acp] <=> [Lipoyl-carrier protein E2]-N6-octanoyl-L-lysine. Octanoyl-[acp] + Lipoyl-carrier protein E2 <=> [Lipoyl-carrier protein E2]-N6-octanoyl-L-lysine + Acyl-carrier protein (R12427, EC 2.3.1.181). Catalysed by lipoyl(octanoyl) transferase: A79E_3577.
2) [Lipoyl-carrier protein E2]-N6-octanoyl-L-lysine <=> Enzyme N6-(dihydrolipoyl)lysine. [Lipoyl-carrier protein E2]-N6-octanoyl-L-lysine + [Fe-S] cluster scaffold protein carrying a [4Fe-4S]2+ cluster + 2 S-Adenosyl-L-methionine + 2 Reduced [2Fe-2S] ferredoxin + 8 H+ <=> Enzyme N6-(dihydrolipoyl)lysine + [Fe-S] cluster scaffold protein + 2 Hydrogen sulfide + 4 Fe2+ + 2 L-Methionine + 2 5'-Deoxyadenosine + 2 Oxidized [2Fe-2S] ferredoxin (R12423, EC 2.8.1.8). Catalysed by lipoyl synthase: A79E_3579.
3) From the substrate of step 1: Octanoyl-[acp] <=> [Glycine cleavage system H]-N6-octanoyl-L-lysine. Octanoyl-[acp] + Glycine cleavage system H <=> [Glycine cleavage system H]-N6-octanoyl-L-lysine + Acyl-carrier protein (R12428, EC 2.3.1.181). Catalysed by lipoyl(octanoyl) transferase: A79E_3577.
4) [Glycine cleavage system H]-N6-octanoyl-L-lysine <=> Dihydrolipoylprotein. [Glycine cleavage system H]-N6-octanoyl-L-lysine + [Fe-S] cluster scaffold protein carrying a [4Fe-4S]2+ cluster + 2 S-Adenosyl-L-methionine + 2 Reduced [2Fe-2S] ferredoxin + 8 H+ <=> Dihydrolipoylprotein + [Fe-S] cluster scaffold protein + 2 Hydrogen sulfide + 4 Fe2+ + 2 L-Methionine + 2 5'-Deoxyadenosine + 2 Oxidized [2Fe-2S] ferredoxin (R12424, EC 2.8.1.8). Catalysed by lipoyl synthase: A79E_3579.

## Thiamine salvage pathway, HMP/HET => TMP (module M00899, complete in this genome)
1) 5-(2-Hydroxyethyl)-4-methylthiazole <=> 4-Methyl-5-(2-phosphooxyethyl)thiazole. ATP + 5-(2-Hydroxyethyl)-4-methylthiazole <=> ADP + 4-Methyl-5-(2-phosphooxyethyl)thiazole (R04448, EC 2.7.1.50). Catalysed by hydroxyethylthiazole kinase: A79E_1556.
2) New starting compound: 4-Amino-5-hydroxymethyl-2-methylpyrimidine <=> 4-Amino-2-methyl-5-(phosphooxymethyl)pyrimidine. ATP + 4-Amino-5-hydroxymethyl-2-methylpyrimidine <=> ADP + 4-Amino-2-methyl-5-(phosphooxymethyl)pyrimidine (R03471, EC 2.7.1.49). Catalysed by hydroxymethylpyrimidine/phosphomethylpyrimidine kinase: A79E_1557.
3) 4-Amino-2-methyl-5-(phosphooxymethyl)pyrimidine <=> 4-Amino-5-hydroxymethyl-2-methylpyrimidine diphosphate. Reaction R04509 (A79E_1557), as in step 7 of module M00127.
4) 4-Amino-5-hydroxymethyl-2-methylpyrimidine diphosphate + 4-Methyl-5-(2-phosphooxyethyl)thiazole <=> Thiamin monophosphate. 4-Amino-5-hydroxymethyl-2-methylpyrimidine diphosphate + 4-Methyl-5-(2-phosphooxyethyl)thiazole <=> Diphosphate + Thiamin monophosphate (R03223, EC 2.5.1.3). Catalysed by thiamine-phosphate pyrophosphorylase: A79E_4812.

## dTDP-D-Fuc4NAc biosynthesis, Glc-1P => dTDP-D-Fuc4NAc (module M01025, complete in this genome)
1) D-Glucose 1-phosphate <=> dTDP-glucose. dTTP + D-Glucose 1-phosphate <=> Diphosphate + dTDP-glucose (R02328, EC 2.7.7.24). Catalysed by glucose-1-phosphate thymidylyltransferase: A79E_4899.
2) dTDP-glucose <=> dTDP-4-oxo-6-deoxy-D-glucose. dTDP-glucose <=> dTDP-4-oxo-6-deoxy-D-glucose + H2O (R06513, EC 4.2.1.46). Catalysed by dTDP-glucose 4,6-dehydratase: A79E_4900.
3) dTDP-4-oxo-6-deoxy-D-glucose <=> dTDP-4-amino-4,6-dideoxy-D-galactose. dTDP-4-amino-4,6-dideoxy-D-galactose + 2-Oxoglutarate <=> dTDP-4-oxo-6-deoxy-D-glucose + L-Glutamate (R04438, EC 2.6.1.59). Catalysed by dTDP-4-amino-4,6-dideoxygalactose transaminase: A79E_4897.
4) dTDP-4-amino-4,6-dideoxy-D-galactose <=> dTDP-4-acetamido-4,6-dideoxy-alpha-D-galactose. Acetyl-CoA + dTDP-4-amino-4,6-dideoxy-D-galactose <=> CoA + dTDP-4-acetamido-4,6-dideoxy-alpha-D-galactose (R10142, EC 2.3.1.210). Catalysed by dTDP-4-amino-4,6-dideoxy-D-galactose acyltransferase: A79E_4898.

## Serine biosynthesis, glycerate-3P => serine (module M00020, complete in this genome)
1) 3-Phospho-D-glycerate <=> 3-Phosphonooxypyruvate. 3-Phospho-D-glycerate + NAD+ <=> 3-Phosphonooxypyruvate + NADH + H+ (R01513, EC 1.1.1.95). Catalysed by D-3-phosphoglycerate dehydrogenase / 2-oxoglutarate reductase: A79E_0759, A79E_2602, A79E_3604, A79E_4027.
2) 3-Phosphonooxypyruvate <=> O-Phospho-L-serine. O-Phospho-L-serine + 2-Oxoglutarate <=> 3-Phosphonooxypyruvate + L-Glutamate (R04173, EC 2.6.1.52). Catalysed by phosphoserine aminotransferase: A79E_3303.
3) O-Phospho-L-serine <=> L-Serine. O-Phospho-L-serine + H2O <=> L-Serine + Orthophosphate (R00582, EC 3.1.3.3). Catalysed by phosphoserine phosphatase: A79E_4305.

## Phenylalanine biosynthesis, chorismate => phenylpyruvate => phenylalanine (module M00024, complete in this genome)
1) Chorismate <=> Prephenate (R01715, EC 5.4.99.5). Catalysed by chorismate mutase / prephenate dehydratase: A79E_1181; chorismate mutase / prephenate dehydrogenase: A79E_1179.
2) Prephenate <=> Phenylpyruvate. Prephenate <=> Phenylpyruvate + H2O + CO2 (R01373, EC 4.2.1.51, 4.2.1.91). Catalysed by cyclohexadienyl dehydratase: A79E_1121; chorismate mutase / prephenate dehydratase: A79E_1181.
3) Phenylpyruvate <=> L-Phenylalanine. L-Phenylalanine + 2-Oxoglutarate <=> Phenylpyruvate + L-Glutamate (R00694, EC 2.6.1.1, 2.6.1.57, 2.6.1.9). Catalysed by aspartate aminotransferase: A79E_3282; histidinol-phosphate aminotransferase: A79E_1628; aromatic-amino-acid transaminase: A79E_2800, A79E_4749.

## Tyrosine biosynthesis, chorismate => HPP => tyrosine (module M00025, complete in this genome)
1) Chorismate <=> Prephenate. Reaction R01715 (A79E_1181, A79E_1179), as in step 1 of module M00024.
2) Prephenate <=> 3-(4-Hydroxyphenyl)pyruvate. Prephenate + NAD+ <=> 3-(4-Hydroxyphenyl)pyruvate + CO2 + NADH + H+ (R01728, EC 1.3.1.12). Catalysed by chorismate mutase / prephenate dehydrogenase: A79E_1179.
3) 3-(4-Hydroxyphenyl)pyruvate <=> L-Tyrosine. L-Tyrosine + 2-Oxoglutarate <=> 3-(4-Hydroxyphenyl)pyruvate + L-Glutamate (R00734, EC 2.6.1.1, 2.6.1.57, 2.6.1.9). Catalysed by aspartate aminotransferase: A79E_3282; histidinol-phosphate aminotransferase: A79E_1628; aromatic-amino-acid transaminase: A79E_2800, A79E_4749.

## Proline biosynthesis, glutamate => proline (module M00015, complete in this genome)
1) L-Glutamate <=> L-Glutamyl 5-phosphate. ATP + L-Glutamate <=> ADP + L-Glutamyl 5-phosphate (R00239, EC 2.7.2.11). Catalysed by glutamate 5-kinase: A79E_4009.
2) L-Glutamyl 5-phosphate <=> L-Glutamate 5-semialdehyde. L-Glutamate 5-semialdehyde + Orthophosphate + NADP+ <=> L-Glutamyl 5-phosphate + NADPH + H+ (R03313, EC 1.2.1.41). Catalysed by glutamate-5-semialdehyde dehydrogenase: A79E_4010.
3) L-Glutamate 5-semialdehyde <=> (S)-1-Pyrroline-5-carboxylate. L-Glutamate 5-semialdehyde <=> (S)-1-Pyrroline-5-carboxylate + H2O (R03314). Non-enzymatic.
4) (S)-1-Pyrroline-5-carboxylate <=> L-Proline. L-Proline + NADP+ <=> (S)-1-Pyrroline-5-carboxylate + NADPH + H+ (R01251, EC 1.5.1.2). Catalysed by pyrroline-5-carboxylate reductase: A79E_3956.

## Betaine biosynthesis, choline => betaine (module M00555, complete in this genome)
1) Choline <=> Betaine aldehyde. Choline + Acceptor <=> Betaine aldehyde + Reduced acceptor (R01025, EC 1.1.99.1). Catalysed by choline dehydrogenase: A79E_3657.
2) Betaine aldehyde <=> Betaine. Betaine aldehyde + NAD+ + H2O <=> Betaine + NADH + 2 H+ (R02565, EC 1.2.1.8). Catalysed by betaine-aldehyde dehydrogenase: A79E_3656. Alternatively: Betaine aldehyde + NADP+ + H2O <=> Betaine + NADPH + 2 H+ (R02566, EC 1.2.1.8). Catalysed by betaine-aldehyde dehydrogenase: A79E_3656.

## Assimilatory nitrate reduction, nitrate => ammonia (module M00531, complete in this genome)
1) Nitrate <=> Nitrite. Nitrite + Acceptor + H2O <=> Nitrate + Reduced acceptor (R00798, EC 1.7.99.-). Catalysed by nitrate reductase / nitrite oxidoreductase, alpha subunit: A79E_2023, A79E_2365; nitrate reductase / nitrite oxidoreductase, beta subunit: A79E_2024, A79E_2364; assimilatory nitrate reductase catalytic subunit: A79E_2017; nitrate reductase gamma subunit: A79E_2026, A79E_2362.
2) Nitrite <=> Ammonia. Ammonia + 3 NAD+ + 2 H2O <=> Nitrite + 3 NADH + 3 H+ (R00787, EC 1.7.1.15, 1.7.1.4). Catalysed by nitrite reductase [NAD(P)H]: A79E_2016; nitrite reductase (NADH) large subunit: A79E_0359; nitrite reductase (NADH) small subunit: A79E_0358. Alternatively: Ammonia + 3 NADP+ + 2 H2O <=> Nitrite + 3 NADPH + 3 H+ (R00789, EC 1.7.1.4). Catalysed by nitrite reductase [NAD(P)H]: A79E_2016.

## Phosphatidylethanolamine (PE) biosynthesis, PA => PS => PE (module M00093, complete in this genome)
1) Phosphatidate <=> CDP-diacylglycerol. CTP + Phosphatidate <=> Diphosphate + CDP-diacylglycerol (R01799, EC 2.7.7.41). Catalysed by phosphatidate cytidylyltransferase: A79E_4102.
2) CDP-diacylglycerol <=> Phosphatidylserine. CDP-diacylglycerol + L-Serine <=> CMP + Phosphatidylserine (R01800, EC 2.7.8.8). Catalysed by CDP-diacylglycerol---serine O-phosphatidyltransferase: A79E_1194.
3) Phosphatidylserine <=> Phosphatidylethanolamine. Phosphatidylserine <=> Phosphatidylethanolamine + CO2 (R02055, EC 4.1.1.65). Catalysed by phosphatidylserine decarboxylase: A79E_4635.

## Arginine biosynthesis, ornithine => arginine (module M00844, complete in this genome)
1) Carbamoyl phosphate + L-Ornithine <=> L-Citrulline. Carbamoyl phosphate + L-Ornithine <=> Orthophosphate + L-Citrulline (R01398, EC 2.1.3.3). Catalysed by ornithine carbamoyltransferase: A79E_4538.
2) L-Citrulline + L-Aspartate <=> N-(L-Arginino)succinate. ATP + L-Citrulline + L-Aspartate <=> AMP + Diphosphate + N-(L-Arginino)succinate (R01954, EC 6.3.4.5). Catalysed by argininosuccinate synthase: A79E_0531.
3) N-(L-Arginino)succinate <=> L-Arginine + Fumarate. N-(L-Arginino)succinate <=> Fumarate + L-Arginine (R01086, EC 4.3.2.1). Catalysed by argininosuccinate lyase: A79E_4939.

## GDP-Man biosynthesis, Fru-6P => GDP-Man (module M01000, complete in this genome)
1) D-Fructose 6-phosphate <=> D-Mannose 6-phosphate. D-Mannose 6-phosphate <=> D-Fructose 6-phosphate (R00772, EC 5.3.1.8). Catalysed by mannose-6-phosphate isomerase: A79E_2722.
2) D-Mannose 6-phosphate <=> D-Mannose 1-phosphate (R01818, EC 5.4.2.8). Catalysed by phosphomannomutase: A79E_1610.
3) D-Mannose 1-phosphate <=> GDP-mannose. GTP + D-Mannose 1-phosphate <=> Diphosphate + GDP-mannose (R00885, EC 2.7.7.13). Catalysed by mannose-1-phosphate guanylyltransferase: A79E_1609.

## Cysteine biosynthesis, serine => cysteine (module M00021, complete in this genome)
1) L-Serine <=> O-Acetyl-L-serine. L-Serine + Acetyl-CoA <=> O-Acetyl-L-serine + CoA (R00586, EC 2.3.1.30). Catalysed by serine O-acetyltransferase: A79E_0164.
2) O-Acetyl-L-serine + Hydrogen sulfide <=> L-Cysteine. O-Acetyl-L-serine + Hydrogen sulfide <=> L-Cysteine + Acetate (R00897, EC 2.5.1.47). Catalysed by cysteine synthase: A79E_1339, A79E_3874.

## C10-C20 isoprenoid biosynthesis, bacteria (module M00364, complete in this genome)
1) Dimethylallyl diphosphate + Isopentenyl diphosphate <=> Geranyl diphosphate. Dimethylallyl diphosphate + Isopentenyl diphosphate <=> Diphosphate + Geranyl diphosphate (R01658, EC 2.5.1.1). Catalysed by farnesyl diphosphate synthase: A79E_3912.
2) Geranyl diphosphate + Isopentenyl diphosphate <=> trans,trans-Farnesyl diphosphate. Geranyl diphosphate + Isopentenyl diphosphate <=> Diphosphate + trans,trans-Farnesyl diphosphate (R02003, EC 2.5.1.10). Catalysed by farnesyl diphosphate synthase: A79E_3912.
3) trans,trans-Farnesyl diphosphate + Isopentenyl diphosphate <=> Geranylgeranyl diphosphate. Reaction R02061. No gene is listed for this step.

## Glutathione biosynthesis, glutamate => glutathione (module M00118, complete in this genome)
1) L-Glutamate <=> gamma-L-Glutamyl-L-cysteine. ATP + L-Glutamate + L-Cysteine <=> ADP + Orthophosphate + gamma-L-Glutamyl-L-cysteine (R00894, EC 6.3.2.2). Catalysed by glutamate---cysteine ligase: A79E_1078; glutamate---cysteine ligase / carboxylate-amine ligase: A79E_3682.
2) gamma-L-Glutamyl-L-cysteine <=> Glutathione. ATP + gamma-L-Glutamyl-L-cysteine + Glycine <=> ADP + Orthophosphate + Glutathione (R00497, EC 6.3.2.3). Catalysed by glutathione synthase: A79E_0738.

## Phosphate acetyltransferase-acetate kinase pathway, acetyl-CoA => acetate (module M00579, complete in this genome)
1) Acetyl-CoA <=> Acetyl phosphate. Acetyl-CoA + Orthophosphate <=> CoA + Acetyl phosphate (R00230, EC 2.3.1.8). Catalysed by phosphotransacetylase: A79E_1308; phosphate acetyltransferase: A79E_1414.
2) Acetyl phosphate <=> Acetate. ATP + Acetate <=> ADP + Acetyl phosphate (R00315, EC 2.7.2.1). Catalysed by acetate kinase: A79E_1415.

## Glycogen degradation, glycogen => glucose-6P (module M00855, complete in this genome)
1) Starch <=> D-Glucose 1-phosphate. Starch + Orthophosphate <=> Amylose + D-Glucose 1-phosphate (R02111, EC 2.4.1.1). Catalysed by glycogen phosphorylase: A79E_0320, A79E_0326, A79E_3238; 4-alpha-glucanotransferase: A79E_0327; pullulanase: A79E_4133; glycogen debranching enzyme: A79E_0317.
2) D-Glucose 1-phosphate <=> D-Glucose 6-phosphate (R08639, EC 5.4.2.2). Catalysed by phosphoglucomutase: A79E_3527.

## Proline degradation, proline => glutamate (module M00970, complete in this genome)
1) L-Proline <=> (S)-1-Pyrroline-5-carboxylate. L-Proline + Quinone <=> (S)-1-Pyrroline-5-carboxylate + Hydroquinone (R01253, EC 1.5.5.2). Catalysed by RHH-type transcriptional regulator, proline utilization regulon repressor / proline dehydrogenase / delta 1-pyrroline-5-carboxylate dehydrogenase: A79E_3191.
2) (S)-1-Pyrroline-5-carboxylate <=> L-Glutamate 5-semialdehyde. L-Glutamate 5-semialdehyde <=> (S)-1-Pyrroline-5-carboxylate + H2O (R03314). Non-enzymatic.
3) L-Glutamate 5-semialdehyde <=> L-Glutamate. L-Glutamate 5-semialdehyde + NADP+ + H2O <=> L-Glutamate + NADPH + H+ (R13148, EC 1.2.1.88). Catalysed by RHH-type transcriptional regulator, proline utilization regulon repressor / proline dehydrogenase / delta 1-pyrroline-5-carboxylate dehydrogenase: A79E_3191.

## GDP-L-Fuc biosynthesis, GDP-Man => GDP-L-Fuc (module M01016, complete in this genome)
1) GDP-mannose <=> GDP-4-dehydro-6-deoxy-D-mannose. GDP-mannose <=> GDP-4-dehydro-6-deoxy-D-mannose + H2O (R00888, EC 4.2.1.47). Catalysed by GDPmannose 4,6-dehydratase: A79E_1602.
2) GDP-4-dehydro-6-deoxy-D-mannose <=> GDP-L-fucose. GDP-L-fucose + NADP+ <=> GDP-4-dehydro-6-deoxy-D-mannose + NADPH + H+ (R05692, EC 1.1.1.271). Catalysed by GDP-L-fucose synthase: A79E_1603.

## UDP-ManNAcA biosynthesis, UDP-GlcNAc => UDP-ManNAcA (module M01014, complete in this genome)
1) UDP-N-acetyl-alpha-D-glucosamine <=> UDP-N-acetyl-D-mannosamine (R00420, EC 5.1.3.14). Catalysed by UDP-N-acetylglucosamine 2-epimerase (non-hydrolysing): A79E_4902.
2) UDP-N-acetyl-D-mannosamine <=> UDP-N-acetyl-D-mannosaminouronate. UDP-N-acetyl-D-mannosamine + 2 NAD+ + H2O <=> UDP-N-acetyl-D-mannosaminouronate + 2 NADH + 2 H+ (R03317, EC 1.1.1.336). Catalysed by UDP-N-acetyl-D-mannosaminuronic acid dehydrogenase: A79E_4901.

## Cobalamin biosynthesis, anaerobic, uroporphyrinogen III => sirohydrochlorin => cobyrinate a,c-diamide (module M00924, partly present)
1) Uroporphyrinogen III <=> Precorrin 2. Reaction R03194 (A79E_0357, A79E_0983, A79E_4885), as in step 6 of module M00846.
2) Precorrin 2 <=> Sirohydrochlorin. Reaction R03947 (A79E_0357, A79E_0983), as in step 7 of module M00846.
3) Sirohydrochlorin <=> Cobalt-sirohydrochlorin. Sirohydrochlorin + Cobalt ion <=> Cobalt-sirohydrochlorin + 2 H+ (R05807, EC 4.99.1.3). Catalysed by sirohydrochlorin cobaltochelatase: A79E_0920.
4) Cobalt-sirohydrochlorin <=> Cobalt-factor III. Cobalt-sirohydrochlorin + S-Adenosyl-L-methionine <=> Cobalt-factor III + S-Adenosyl-L-homocysteine (R05808, EC 2.1.1.151). Catalysed by precorrin-2/cobalt-factor-2 C20-methyltransferase: A79E_0921.
5) Cobalt-factor III <=> Cobalt-precorrin 4. S-Adenosyl-L-methionine + Cobalt-factor III + Reduced acceptor <=> S-Adenosyl-L-homocysteine + Cobalt-precorrin 4 + Acceptor (R11580, EC 2.1.1.272). Catalysed by precorrin-3B C17-methyltransferase / cobalt-factor III methyltransferase: A79E_0918.
6) Cobalt-precorrin 4 <=> Cobalt-precorrin 5A. Cobalt-precorrin 4 + S-Adenosyl-L-methionine <=> Cobalt-precorrin 5A + S-Adenosyl-L-homocysteine (R05810, EC 2.1.1.271). Catalysed by precorrin-4/cobalt-precorrin-4 C11-methyltransferase: A79E_0916.
7) Cobalt-precorrin 5A <=> Cobalt-precorrin 5B. Cobalt-precorrin 5A + H2O <=> Cobalt-precorrin 5B + Acetaldehyde (R07772, EC 3.7.1.12). Catalysed by cobalt-precorrin 5A hydrolase: A79E_0917.
8) Cobalt-precorrin 5B <=> Cobalt-precorrin 6. Cobalt-precorrin 5B + S-Adenosyl-L-methionine <=> Cobalt-precorrin 6 + S-Adenosyl-L-homocysteine (R07773, EC 2.1.1.195). Catalysed by cobalt-precorrin-5B (C1)-methyltransferase: A79E_0913.
9) Cobalt-precorrin 6 <=> Cobalt-dihydro-precorrin 6. Cobalt-precorrin 6 + NADH + H+ <=> Cobalt-dihydro-precorrin 6 + NAD+ (R05812, EC 1.3.1.106). Catalysed by precorrin-6A/cobalt-precorrin-6A reductase: A79E_0919.
10) Cobalt-dihydro-precorrin 6 <=> Cobalt-precorrin 7. Cobalt-dihydro-precorrin 6 + S-Adenosyl-L-methionine <=> Cobalt-precorrin 7 + S-Adenosyl-L-homocysteine + CO2 (R07774, EC 2.1.1.196). Catalysed by cobalt-precorrin-6B (C15)-methyltransferase: A79E_0915.
11) Cobalt-precorrin 7 <=> Cobalt-precorrin 8. Cobalt-precorrin 7 + S-Adenosyl-L-methionine <=> Cobalt-precorrin 8 + S-Adenosyl-L-homocysteine (R07775, EC 2.1.1.289). Catalysed by cobalt-precorrin-7 (C5)-methyltransferase: A79E_0914.
12) Cobalt-precorrin 8 <=> Cobyrinate (R05814, EC 5.4.99.60). Catalysed by precorrin-8X/cobalt-precorrin-8 methylmutase: A79E_0912.
13) Cobyrinate <=> Cob(II)yrinate a,c diamide. Cobyrinate + 2 L-Glutamine + 2 ATP + 2 H2O <=> Cob(II)yrinate a,c diamide + 2 L-Glutamate + 2 ADP + 2 Orthophosphate (R05815, EC 6.3.5.11). Catalysed by cobyrinic acid a,c-diamide synthase: A79E_0910.

## Reductive pentose phosphate cycle (Calvin cycle) (module M00165, partly present)
1) CO2 + D-Ribulose 1,5-bisphosphate <=> 3-Phospho-D-glycerate. Reaction R00024. No gene is listed for this step.
2) 3-Phospho-D-glycerate <=> 3-Phospho-D-glyceroyl phosphate. Reaction R01512 (A79E_0751), as in step 7 of module M00001.
3) 3-Phospho-D-glyceroyl phosphate <=> D-Glyceraldehyde 3-phosphate. Reaction R01061 (A79E_2735, A79E_2990), as in step 6 of module M00001.
4) D-Glyceraldehyde 3-phosphate <=> Glycerone phosphate. Reaction R01015 (A79E_0108), as in step 5 of module M00001.
